A KEGG organism pathway
Organism: Burkholderia sp. FERM BP-3421 (Prokaryotes > Bacteria > Betaproteobacteria > Burkholderia)
Projected from a reference pathway through KEGG orthologs, so not all of it need apply to this organism.
Only part of this genome's gene assignments is listed here.

[Reaction sequence 1 (genes listed for only part of it)]
Step 1: 5-Phospho-alpha-D-ribose 1-diphosphate <=> 1-(5-Phospho-D-ribosyl)-ATP. 1-(5-Phospho-D-ribosyl)-ATP + Diphosphate <=> ATP + 5-Phospho-alpha-D-ribose 1-diphosphate (R01071, EC 2.4.2.17). Catalysed by ATP phosphoribosyltransferase: hisG (Bsp3421_006322).
Step 2: 1-(5-Phospho-D-ribosyl)-ATP => Phosphoribosyl-AMP. Reaction R04035.
Step 3: Phosphoribosyl-AMP => 5-(5-Phospho-D-ribosylaminoformimino)-1-(5-phosphoribosyl)-imidazole-4-carboxamide. Phosphoribosyl-AMP + H2O <=> 5-(5-Phospho-D-ribosylaminoformimino)-1-(5-phosphoribosyl)-imidazole-4-carboxamide (R04037, EC 3.5.4.19). Catalysed by phosphoribosyl-AMP cyclohydrolase: hisI (Bsp3421_006330).
Step 4: 5-(5-Phospho-D-ribosylaminoformimino)-1-(5-phosphoribosyl)-imidazole-4-carboxamide => N-(5'-Phospho-D-1'-ribulosylformimino)-5-amino-1-(5''-phospho-D-ribosyl)-4-imidazolecarboxamide. Reaction R04640.
Step 5: N-(5'-Phospho-D-1'-ribulosylformimino)-5-amino-1-(5''-phospho-D-ribosyl)-4-imidazolecarboxamide => D-erythro-1-(Imidazol-4-yl)glycerol 3-phosphate. N-(5'-Phospho-D-1'-ribulosylformimino)-5-amino-1-(5''-phospho-D-ribosyl)-4-imidazolecarboxamide + L-Glutamine <=> D-erythro-1-(Imidazol-4-yl)glycerol 3-phosphate + 1-(5'-Phosphoribosyl)-5-amino-4-imidazolecarboxamide + L-Glutamate (R04558, EC 4.3.2.10). Catalysed by imidazole glycerol-phosphate synthase subunit HisF: hisF (Bsp3421_006329); imidazole glycerol-phosphate synthase subunit HisH: hisH (Bsp3421_006327).
Step 6: D-erythro-1-(Imidazol-4-yl)glycerol 3-phosphate => 3-(Imidazol-4-yl)-2-oxopropyl phosphate. Reaction R03457.
Step 7: 3-(Imidazol-4-yl)-2-oxopropyl phosphate <=> L-Histidinol phosphate. Reaction R03243.
Step 8: L-Histidinol phosphate => L-Histidinol. Reaction R03013.
Step 9: L-Histidinol => L-Histidinal. L-Histidinol + NAD+ <=> L-Histidinal + NADH + H+ (R03012, EC 1.1.1.23). Catalysed by histidinol dehydrogenase: hisD (Bsp3421_006323).
Step 10: L-Histidinal => L-Histidine. L-Histidinal + H2O + NAD+ <=> L-Histidine + NADH + H+ (R01163, EC 1.1.1.23). Catalysed by histidinol dehydrogenase: hisD.

[Reaction sequence 2 (genes listed for only part of it)]
Step 1: L-Histidine => Urocanate. L-Histidine <=> Urocanate + Ammonia (R01168, EC 4.3.1.3). Catalysed by histidine ammonia-lyase: hutH (Bsp3421_003634), hutH (Bsp3421_004768).
Step 2: Urocanate => 4-Imidazolone-5-propanoate. Reaction R02914.
Step 3: 4-Imidazolone-5-propanoate => N-Formimino-L-glutamate. 4-Imidazolone-5-propanoate + H2O <=> N-Formimino-L-glutamate (R02288, EC 3.5.2.7). Catalysed by imidazolonepropionase: hutI (Bsp3421_004764).
Step 4: N-Formimino-L-glutamate => N-Formyl-L-glutamate. Reaction R02286.
Step 5: N-Formyl-L-glutamate => L-Glutamate. N-Formyl-L-glutamate + H2O <=> Formate + L-Glutamate (R00525, EC 3.5.1.68). Catalysed by N-formylglutamate deformylase: hutG (Bsp3421_004762).

[Further reactions]
  L-Glutamate + L-Cysteine => gamma-L-Glutamyl-L-cysteine. ATP + L-Glutamate + L-Cysteine <=> ADP + Orthophosphate + gamma-L-Glutamyl-L-cysteine (R00894, EC 6.3.2.2). Catalysed by glutamate---cysteine ligase: gshA (Bsp3421_005613), gshA (Bsp3421_005907).
  L-Histidine => Hercynine. L-Histidine + 3 S-Adenosyl-L-methionine + H+ <=> Hercynine + 3 S-Adenosyl-L-homocysteine (R01169, EC 2.1.1.44). Catalysed by L-histidine Nalpha-methyltransferase: egtD (Bsp3421_001046).
  Imidazole-4-acetaldehyde => Imidazole-4-acetate. Imidazole-4-acetaldehyde + NAD+ + H2O <=> Imidazole-4-acetate + NADH + H+ (R04065, EC 1.2.1.3). Catalysed by aldehyde dehydrogenase (NAD+): Bsp3421_000473.

This pathway is Histidine metabolism - Burkholderia sp. FERM BP-3421.
KEGG pathway burf00340
Class: Metabolism > Amino acid metabolism

[Modules complete in this genome]
  Histidine biosynthesis, PRPP => histidine (M00026)
  Histidine degradation, histidine => N-formiminoglutamate => glutamate (M00045)
